Valine, leucine, and isoleucine metabolism in an organism or community that the file does not name
Subsystem of EColiGenomeScale (ECGS) (anicetdji/metabolic-modelling), a genome-scale metabolic model of an organism or community that the file does not name. It holds 16 reactions.
The model file names no subsystems; reactions are grouped by the subsystem or pathway that their identifiers have in BiGG, VMH, KEGG or MetaCyc, so a group may be only a fragment of its pathway.

1. Dihydroxy-acid dehydratase (2,3-dihydroxy-3-methylbutanoate), EC 4.2.1.9
   (R)-2,3-Dihydroxy-3-methylbutanoate → 3-Methyl-2-oxobutanoate + H2O  (cytosol)

2. 2-isopropylmalate synthase, EC 2.3.3.13
   3-Methyl-2-oxobutanoate + Acetyl-CoA + H2O → 3-Carboxy-3-hydroxy-4-methylpentanoate + CoenzymeA + H+  (cytosol)

3. 2-isopropylmalate hydratase, EC 4.2.1.33
   2-Isopropylmaleate + H2O ⇌ 3-Carboxy-3-hydroxy-4-methylpentanoate  (cytosol)

4. Valine transaminase, EC 2.6.1.42, 2.6.1.6
   2-Oxoglutarate + L-Valine ⇌ 3-Methyl-2-oxobutanoate + L-Glutamate  (cytosol)

5. Valine-pyruvate aminotransferase, EC 2.6.1.66
   3-Methyl-2-oxobutanoate + L-Alanine ⇌ Pyruvate + L-Valine  (cytosol)

6. 2-aceto-2-hydroxybutanoate synthase, EC 2.2.1.6
   2-Oxobutanoate + H+ + Pyruvate → (S)-2-Aceto-2-hydroxybutanoate + CO2  (cytosol)

7. Ketol-acid reductoisomerase (2-Acetolactate), EC 1.1.1.86
   (S)-2-Aceto-2-hydroxybutanoate + H+ + Nicotinamideadeninedinucleotidephosphate-reduced ⇌ (R)-2,3-Dihydroxy-3-methylpentanoate + Nicotinamideadeninedinucleotidephosphate  (cytosol)

8. Dihydroxy-acid dehydratase (2,3-dihydroxy-3-methylpentanoate), EC 4.2.1.9
   (R)-2,3-Dihydroxy-3-methylpentanoate → (S)-3-Methyl-2-oxopentanoate + H2O  (cytosol)

9. Isoleucine transaminase, EC 2.6.1.42
   2-Oxoglutarate + L-Isoleucine ⇌ (S)-3-Methyl-2-oxopentanoate + L-Glutamate  (cytosol)

10. Leucine transaminase (irreversible), EC 2.6.1.42, 2.6.1.6, 2.6.1.67
   4-Methyl-2-oxopentanoate + L-Glutamate → 2-Oxoglutarate + L-Leucine  (cytosol)

11. Ketol-acid reductoisomerase (2,3-dihydroxy-3-methylbutanoate), EC 1.1.1.383, 1.1.1.86
   (R)-2,3-Dihydroxy-3-methylbutanoate + Nicotinamideadeninedinucleotidephosphate ⇌ (S)-2-Acetolactate + H+ + Nicotinamideadeninedinucleotidephosphate-reduced  (cytosol)

12. Acetolactate synthase, EC 2.2.1.6
   H+ + 2 Pyruvate → (S)-2-Acetolactate + CO2  (cytosol)

13. 3-isopropylmalate dehydrogenase, EC 1.1.1.85
   3-Carboxy-2-hydroxy-4-methylpentanoate + Nicotinamideadeninedinucleotide → 3-Carboxy-4-methyl-2-oxopentanoate + H+ + Nicotinamideadeninedinucleotide-reduced  (cytosol)

14. 2-Oxo-4-methyl-3-carboxypentanoate decarboxylation, EC 1.1.1.85
   3-Carboxy-4-methyl-2-oxopentanoate + H+ → 4-Methyl-2-oxopentanoate + CO2  (cytosol)

15. 3-isopropylmalate dehydratase, EC 4.2.1.33
   3-Carboxy-2-hydroxy-4-methylpentanoate ⇌ 2-Isopropylmaleate + H2O  (cytosol)

16. L-threonine deaminase, EC 4.3.1.19
   L-Threonine → 2-Oxobutanoate + Ammonium  (cytosol)